Glycolysis/gluconeogenesis in Enterococcus faecium UAA909
Subsystem of AGORA2 Enterococcus faecium UAA909, a genome-scale metabolic model of Enterococcus faecium UAA909, version 2.01. It holds 29 reactions and 44 genes.

reaction | equation | compartment | EC | gene rule | PMID
6PHBG: 6-phospho-beta-glucosidase | Water + Salicin 6-phosphate => 2-(Hydroxymethyl)phenol + D-Glucose 6-phosphate | cytosol | 3.2.1.86 | SMK_RS04875 or SMK_RS05685 or SMK_RS08400 or SMK_RS04890 or SMK_RS16210 or SMK_RS14915 or SMK_RS14910 | -
G6PI: alpha-D-Glucose 6-phosphate ketol-isomerase | D-Glucose 6-phosphate <=> beta-D-glucose 6-phosphate | cytosol | 5.3.1.9 | SMK_RS10960 | -
G6PI3: beta-D-Glucose 6-phosphate ketol-isomerase | beta-D-glucose 6-phosphate <=> D-Fructose 6-phosphate | cytosol | 5.3.1.9 | SMK_RS10960 | -
PFK: Phosphofructokinase | ATP + D-Fructose 6-phosphate => ADP + D-Fructose 1,6-bisphosphate + proton | cytosol | 2.7.1.11 | 1157476.3.2091_22.peg | -
FBA: Fructose-Bisphosphate Aldolase | D-Fructose 1,6-bisphosphate <=> Dihydroxyacetone phosphate + Glyceraldehyde 3-phosphate | cytosol | 4.1.2.13 | 1157476.3.2356_5.peg or 1157476.3.302_5.peg | -
TPI: Triose-Phosphate Isomerase | Dihydroxyacetone phosphate <=> Glyceraldehyde 3-phosphate | cytosol | 5.3.1.1 | 1157476.3.1433_45.peg | -
GAPD: Glyceraldehyde-3-Phosphate Dehydrogenase | Glyceraldehyde 3-phosphate + Nicotinamide adenine dinucleotide + hydrogenphosphate <=> 3-Phospho-D-glyceroyl phosphate + proton + Nicotinamide adenine dinucleotide - reduced | cytosol | 1.2.1.12, 1.2.1.59 | 1157476.3.1435_11.peg or 1157476.3.971_11.peg | -
PGK: Phosphoglycerate Kinase | 3-Phospho-D-glycerate + ATP <=> 3-Phospho-D-glyceroyl phosphate + ADP | cytosol | 2.7.2.3 | 1157476.3.1434_30.peg | -
FBP: Fructose-Bisphosphatase | D-Fructose 1,6-bisphosphate + Water => D-Fructose 6-phosphate + hydrogenphosphate | cytosol | 3.1.3.11 | 1157476.3.1464_9.peg | -
PGI: Glucose-6-Phosphate Isomerase | D-Glucose 6-phosphate <=> D-Fructose 6-phosphate | cytosol | 5.3.1.9 | 1157476.3.546_27.peg | -
PGMT2: phosphoglucomutase | beta D-Glucose 1-phosphate <=> beta-D-glucose 6-phosphate | cytosol | 5.4.2.2 | SMK_RS08325 or SMK_RS05065 or SMK_RS03585 or SMK_RS15830 or SMK_RS09620 | -
PGMT: Phosphoglucomutase | D-Glucose 1-phosphate <=> D-Glucose 6-phosphate | cytosol | 5.4.2.2, 5.4.2.5, 5.4.2.8 | SMK_RS14900 | -
6PHBG2: Salicin 6 phosphate glucohydrolase | Water + Salicin 6-phosphate => 2-(Hydroxymethyl)phenol + beta-D-glucose 6-phosphate | cytosol | 3.2.1.86 | SMK_RS08400 or SMK_RS05685 or SMK_RS04875 or SMK_RS14910 or SMK_RS16210 or SMK_RS14915 or SMK_RS04890 | -
AB6PGH: Arbutin 6-phosphate glucohydrolase | Arbutin 6-phosphate + Water => D-Glucose 6-phosphate + Hydroquinone | cytosol | 3.2.1.86 | SMK_RS14915 or SMK_RS16210 or SMK_RS14910 or SMK_RS04890 or SMK_RS05685 or SMK_RS08400 or SMK_RS04875 | -
AB6PGH2: Arbutin 6-phosphate glucohydrolase | Arbutin 6-phosphate + Water => beta-D-glucose 6-phosphate + Hydroquinone | cytosol | 3.2.1.86 | SMK_RS04875 or SMK_RS05685 or SMK_RS08400 or SMK_RS04890 or SMK_RS16210 or SMK_RS14915 or SMK_RS14910 | -
ACS: Acetyl Coenzyme A Synthetase | Acetate + ATP + Coenzyme A => Acetyl-CoA + AMP + Diphosphate | cytosol | 6.2.1.1 | - | -
PDHbr: pyruvate dehydrogenase (dihydrolipoamide) reversible | S-Acetyldihydrolipoamide + Coenzyme A <=> Acetyl-CoA + dihydrolipoamide | cytosol | 2.3.1.12 | SMK_RS13360 | -
PDHc: pyruvate dehydrogenase (dihydrolipoamide dehydrogenase) | dihydrolipoamide + Nicotinamide adenine dinucleotide => proton + lipoamide + Nicotinamide adenine dinucleotide - reduced | cytosol | 1.8.1.4 | SMK_RS13355 or SMK_RS08865 | -
ALCD2x: alcohol dehydrogenase (ethanol) | Ethanol + Nicotinamide adenine dinucleotide <=> Acetaldehyde + proton + Nicotinamide adenine dinucleotide - reduced | cytosol | 1.1.1.1, 1.1.1.71 | SMK_RS05710 or SMK_RS04430 | -
BGLA1: 6-phospho-beta-glucosidase | 6-Phospho-beta-D-glucosyl-(1,4)-D-glucose + Water => D-Glucose 6-phosphate + D-glucose | cytosol | 3.2.1.86 | SMK_RS08400 or SMK_RS05685 or SMK_RS04875 or SMK_RS14910 or SMK_RS16210 or SMK_RS14915 or SMK_RS04890 | -
GALM1r: aldose 1-epimerase (glucose), reversible | beta D-glucose <=> D-glucose | cytosol | 5.1.3.3 | SMK_RS05215 or SMK_RS08970 or SMK_RS05060 | -
HEX1: Hexokinase (D-Glucose:ATP) | ATP + D-glucose => ADP + D-Glucose 6-phosphate + proton | cytosol | 2.7.1.1, 2.7.1.2 | SMK_RS11115 | -
ENO: Enolase | D-Glycerate 2-phosphate <=> Water + Phosphoenolpyruvate | cytosol | 4.2.1.11 | 1157476.3.1432_3.peg | -
PYK: Pyruvate Kinase | ADP + proton + Phosphoenolpyruvate => ATP + Pyruvate | cytosol | 2.7.1.40 | 1157476.3.2090_36.peg | -
LDH_L: L-Lactate Dehydrogenase | L-lactate + Nicotinamide adenine dinucleotide <=> proton + Nicotinamide adenine dinucleotide - reduced + Pyruvate | cytosol | 1.1.1.27 | SMK_RS09145 or SMK_RS12625 | -
FRUK: fructose-1-phosphate kinase | ATP + D-Fructose 1-phosphate => ADP + D-Fructose 1,6-bisphosphate + proton | cytosol | 2.7.1.56 | (SMK_RS11545 or SMK_RS14195 or SMK_RS14710) and (SMK_RS14660 or SMK_RS14710 or SMK_RS14195) | -
HEXb: ATPD-glucose 6-phosphotransferase | ATP + beta D-glucose => ADP + beta-D-glucose 6-phosphate + proton | cytosol | 2.7.1.1 | SMK_RS11115 | -
PFK_2: Phosphofructokinase | ATP + D-Tagatose 6-phosphate => ADP + proton + D-Tagatose 1,6-biphosphate | cytosol | 2.7.1.11 | ((SMK_RS14710 or SMK_RS11545 or SMK_RS14195) and (SMK_RS14660 or SMK_RS14195 or SMK_RS14710)) or SMK_RS06655 | -
PGM: Phosphoglycerate Mutase | D-Glycerate 2-phosphate <=> 3-Phospho-D-glycerate | cytosol | 5.4.2.1, 5.4.2.11, 5.4.2.12 | 1157476.3.2423_33.peg or 1157476.3.67_33.peg or 1157476.3.702_33.peg | -

Genes: SMK_RS04875, SMK_RS05685, SMK_RS08400, SMK_RS04890, SMK_RS16210, SMK_RS14915, SMK_RS14910, SMK_RS05710, SMK_RS04430, 1157476.3.1432_3.peg, 1157476.3.2356_5.peg, 1157476.3.302_5.peg, 1157476.3.1464_9.peg, SMK_RS11545, SMK_RS14195, SMK_RS14710, SMK_RS14660, SMK_RS10960, SMK_RS05215, SMK_RS08970, SMK_RS05060, 1157476.3.1435_11.peg, 1157476.3.971_11.peg, SMK_RS11115, SMK_RS09145, SMK_RS12625, SMK_RS13360, SMK_RS13355, SMK_RS08865, 1157476.3.2091_22.peg, SMK_RS06655, 1157476.3.546_27.peg, 1157476.3.1434_30.peg, 1157476.3.2423_33.peg, 1157476.3.67_33.peg, 1157476.3.702_33.peg, SMK_RS14900, SMK_RS08325, SMK_RS05065, SMK_RS03585, SMK_RS15830, SMK_RS09620, 1157476.3.2090_36.peg, 1157476.3.1433_45.peg